Pathway: Biosynthesis of siderophore group nonribosomal peptides - Rhodococcus sp. P1Y
KEGG pathway rhop01053
Organism: Rhodococcus sp. P1Y (Prokaryotes > Bacteria > Actinomycetota > Rhodococcus)
Projected from a reference pathway through KEGG orthologs, so not all of it need apply to this organism.
Class: Metabolism > Metabolism of terpenoids and polyketides

## Reactions
  Chorismate <=> Isochorismate (R01717, EC 5.4.4.2). Catalysed by isochorismate synthase: D8W71_26280.
  2,3-Dihydroxybenzoate => Enterochelin. 6 ATP + 3 2,3-Dihydroxybenzoate + 3 L-Serine <=> Enterochelin + 6 AMP + 6 Diphosphate (R07644, EC 6.3.2.14). Catalysed by enterobactin synthetase component D / holo-[acyl-carrier protein] synthase: D8W71_15360; 2,3-dihydroxybenzoate---[aryl-carrier protein] ligase: D8W71_09245; L-serine---[L-seryl-carrier protein] ligase: D8W71_09205.
